One subsystem of CC (cumbof/muODE), a genome-scale metabolic model of an organism or community that the file does not name: 10 reactions and 8 genes.

reaction | equation | compartment | EC | gene rule | PMID
ATP:alpha-D-glucose-1-phosphate adenylyltransferase | ATP + Glucose-1-phosphate <-> PPi + ADPglucose | cytosol | 2.7.7.27 | CP102277_1_2642 or CP102277_1_2952 or CP102277_1_2953 | -
glycogen synthase (ADPGlc) | ADPglucose + glycogen(n-1) -> ADP + Glycogen | cytosol | 2.4.1.21 | CP102277_1_1206 | -
1,4-alpha-glucan branching enzyme | Amylose <-> Glycogen | cytosol | 2.4.1.18 | CP102277_1_1114 or CP102277_1_3072 | -
alpha-D-Glucose 1-phosphate 1,6-phosphomutase | Glucose-1-phosphate <-> D-glucose-6-phosphate | cytosol | 5.4.2.2 | CP102277_1_629 | -
D-Ribose 1,5-phosphomutase | Ribose 1-phosphate <-> ribose-5-phosphate | cytosol | 5.4.2.7 | CP102277_1_2286 or CP102277_1_629 | -
alpha-D-Hexose 1-phosphate 1,6-phosphomutase | alpha-D-Hexose 1-phosphate <-> alpha-D-Hexose 6-phosphate | cytosol | 5.4.2.2 | CP102277_1_629 | -
1,4-alpha-glucan branching enzyme (glycogen -> bglycogen) | branching glycogen -> Glycogen | cytosol | 2.4.1.18 | CP102277_1_1114 or CP102277_1_3072 | -
alpha-D-glucose 1,6-phosphomutase | Glucose-1-phosphate <-> beta-D-Glucose 6-phosphate | cytosol | 5.4.2.2 | CP102277_1_629 | -
D-Ribose 1,5-phosphomutase | Ribose 1-phosphate <-> alpha-D-Ribose 5-phosphate | cytosol | 5.4.2.7 | CP102277_1_2286 or CP102277_1_629 | -
rxn90051_c0 | H2O + 4 ATP + 4 Glucose-1-phosphate -> 4 PPi + 4 ADP + glycogen(n-1) | cytosol | 2.4.1.21 | CP102277_1_1206 | -

Genes: CP102277_1_2642, CP102277_1_2952, CP102277_1_2953, CP102277_1_629, CP102277_1_2286, CP102277_1_1114, CP102277_1_3072, CP102277_1_1206

Subsystem: glycogen biosynthesis I (from ADP-D-Glucose)